One subsystem of Lactobacillus_SEED_model (zimmmermann-kogadeeva-group/GEMsembler), a genome-scale metabolic model of an organism or community that the file does not name: 8 reactions and 9 genes.
The model file names no subsystems; reactions are grouped by the subsystem or pathway that their identifiers have in BiGG, VMH, KEGG or MetaCyc, so a group may be only a fragment of its pathway.

1. dTTP:alpha-D-glucose-1-phosphate thymidylyltransferase, EC 2.7.7.24
   Glucose-1-phosphate + TTP <-> PPi + dTDPglucose  (cytosol_0)
   Genes: WP_011101289.1

2. dTDPglucose 4,6-hydro-lyase, EC 4.2.1.46
   dTDPglucose -> H2O + dTDP-4-oxo-6-deoxy-D-glucose  (cytosol_0)
   Genes: WP_003643249.1

3. dTDP-4-dehydro-6-deoxy-D-glucose 3,5-epimerase, EC 5.1.3.13
   dTDP-4-oxo-6-deoxy-D-glucose <-> dTDP-4-oxo-L-rhamnose  (cytosol_0)
   Genes: WP_003644155.1

4. dTDP-6-deoxy-L-mannose:NADP+ 4-oxidoreductase, EC 1.1.1.133
   NADP + dTDP-rhamnose <-> NADPH + H+ + dTDP-4-oxo-L-rhamnose  (cytosol_0)
   Genes: WP_011101291.1 or WP_011101291.1

5. 1D myo Inositol 3 phosphate phosphohydrolase, EC 3.1.3.25
   H2O + Inositol 3-phosphate -> Phosphate + L-Inositol  (cytosol_0)
   Genes: WP_003640819.1

6. myo-Inositol:NAD+ 2-oxidoreductase, EC 1.1.1.18
   NAD + L-Inositol <-> NADH + H+ + 2-Inosose  (cytosol_0)
   Genes: WP_011102247.1

7. ATP:streptomycin 6-phosphotransferase, EC 2.7.1.72
   ATP + Streptomycin <-> ADP + Streptomycin 6-phosphate  (cytosol_0)
   Genes: WP_003643169.1 or WP_003641239.1

8. ATP:D-glucose 6-phosphotransferase, EC 2.7.1.1, 2.7.1.2
   ATP + D-Glucose <-> ADP + H+ + D-glucose-6-phosphate  (cytosol_0)
   Genes: WP_003644304.1

Subsystem: Streptomycin biosynthesis